Glycerophospholipid metabolism in Homo sapiens
Subsystem of blankName (saracardoso/Metabolic_Models), a genome-scale metabolic model of Homo sapiens. It holds 94 reactions and 109 genes.

1. MAR00448, EC 2.7.1.30
   ATP + glycerol => ADP + H+ + sn-glycerol-3-phosphate  (mitochondria)
   Genes: GK5 or GK2 or GK or GK3
   Evidence: PMID 6316940 Closed in the default model.

2. MAR00579, EC 2.3.1.15
   sn-glycerol-3-phosphate + acyl-CoA pool => CoA + 1-acylglycerol-3P pool  (mitochondria)
   Genes: GPAM or GPAT3 or GPAT4 or GPAT2
   Evidence: PMID 12573444, 17170135, 17389595

3. MAR00580, EC 2.3.1.51
   1-acylglycerol-3P pool + acyl-CoA pool => CoA + phosphatidate-CL pool  (mitochondria)
   Genes: ABHD5 or AGPAT4 or MBOAT2 or AGPAT5 or AGPAT3 or AGPAT2 or MBOAT1 or LCLAT1 or AGPAT1
   Evidence: PMID 16620771

4. MAR00581, EC 2.7.7.41
   CTP + H+ + phosphatidate-CL pool => CDP-diacylglycerol-CL pool + PPi  (mitochondria)
   Genes: CDS2 or CDS1
   Evidence: PMID 1330695, 9115637

5. MAR00582, EC 2.7.8.5
   CDP-diacylglycerol-CL pool + sn-glycerol-3-phosphate => CMP + H+ + PGP-CL pool  (mitochondria)
   Genes: PGS1
   Evidence: PMID 10799718, 12531542, 566612

6. MAR00584, EC 3.1.3.27
   H2O + PGP-CL pool => PG-CL pool + Pi  (mitochondria)
   Evidence: PMID 10799718, 12531542, 566612

7. MAR00586, EC 2.7.8.-
   CDP-diacylglycerol-CL pool + PG-CL pool => CL pool + CMP + H+  (mitochondria)
   Genes: CRLS1
   Evidence: PMID 10799718, 12531542, 1550861, 566612, 7833797

8. MAR00481, EC 1.1.1.8
   DHAP + H+ + NADH => NAD+ + sn-glycerol-3-phosphate  (peroxisome)
   Genes: GPD1L or GPD1
   Evidence: PMID 17045662, 7772607 Closed in the default model.

9. MAR00589, EC 2.3.1.51
   1-acylglycerol-3P pool + acyl-CoA pool => CoA + phosphatidate-LD-PC pool  (cytosol)
   Genes: ABHD5 or AGPAT4 or MBOAT2 or AGPAT5 or AGPAT3 or AGPAT2 or MBOAT1 or LCLAT1 or AGPAT1
   Evidence: PMID 16620771 Closed in the default model.

10. MAR00597, EC 3.1.3.4
   H2O + phosphatidate-LD-PC pool => 1,2-diacylglycerol-LD-PC pool + Pi  (cytosol)
   Genes: PLPP1 or LPIN2 or PLPPR2 or PLPPR4 or PLPPR3 or LPIN3 or LPIN1 or PLPP2 or PLPP5 or PLPP3 or PLPP4
   Evidence: PMID 8403799, 9370313 Closed in the default model.

11. MAR00625, EC 2.7.8.2
   1,2-diacylglycerol-LD-PC pool + CDP-choline => CMP + H+ + PC-LD pool  (cytosol)
   Genes: CHPT1 or CEPT1
   Evidence: PMID 3029085, 6295501

12. MAR00623, EC 2.7.8.29
   PC-LD pool + serine => choline + PS-LD pool  (cytosol)
   Genes: PTDSS1
   Evidence: PMID 10718344, 10600531

13. MAR00636, EC 2.7.1.32
   ATP + choline => ADP + H+ + phosphocholine  (cytosol)
   Genes: CHKB or CHKA
   Evidence: PMID 11964179, 1618328, 199433, 9370318 Closed in the default model.

14. MAR00638, EC 2.7.7.15
   CTP + H+ + phosphocholine => CDP-choline + PPi  (cytosol)
   Genes: PCYT1B or PCYT1A
   Evidence: PMID 10480912, 2557076, 8385107, 9593753

15. MAR00468, EC 2.7.8.2
   1,2-diacylglycerol-bile-PC pool + CDP-choline => bile-PC pool + CMP + H+  (cytosol)
   Genes: CHPT1 or CEPT1
   Evidence: PMID 3029085, 6295501 Closed in the default model.

16. MAR08424, EC 3.1.3.75
   H2O + phosphocholine => choline + Pi  (cytosol)
   Genes: PHOSPHO1 Closed in the default model.

17. MAR00640, EC 2.3.1.6
   acetyl-CoA + choline => acetylcholine + CoA  (cytosol)
   Genes: CHAT Closed in the default model.

18. MAR00641, EC 3.1.1.7, 3.1.1.8
   acetylcholine + H2O => acetate + choline + H+  (cytosol)
   Genes: ACHE or BCHE Closed in the default model.

19. MAR00627, EC 4.1.1.65
   H+ + PS-LD pool => CO2 + PE-LD pool  (cytosol)
   Genes: PISD

20. MAR00622, EC 2.7.8.29
   PE-LD pool + serine => ethanolamine + PS-LD pool  (cytosol)
   Genes: PTDSS2
   Evidence: PMID 15052332

21. MAR00647, EC 4.3.1.7
   ethanolamine => acetaldehyde + H+ + NH3  (cytosol) Closed in the default model.

22. MAR00648, EC 2.7.1.82
   ATP + ethanolamine => ADP + ethanolamine-phosphate + H+  (cytosol)
   Genes: CHKB or CHKA or ETNK1 or ETNK2
   Evidence: PMID 216713, 9370318 Closed in the default model.

23. MAR00649, EC 3.1.3.75
   ethanolamine-phosphate + H2O => ethanolamine + Pi  (cytosol)
   Genes: PHOSPHO1
   Evidence: PMID 14983068 Closed in the default model.

24. MAR00651, EC 2.7.7.14
   CTP + ethanolamine-phosphate + H+ => CDP-ethanolamine + PPi  (cytosol)
   Genes: PCYT2
   Evidence: PMID 8385107

25. MAR00614, EC 2.7.8.1
   1,2-diacylglycerol-LD-PE pool + CDP-ethanolamine => CMP + H+ + PE-LD pool  (cytosol)
   Genes: CEPT1 or SELENOI
   Evidence: PMID 17132865

26. MAR00642, EC 3.1.4.4
   H2O + PE-LD pool => ethanolamine + H+ + phosphatidate-LD-PE pool  (cytosol)
   Genes: PLD1 or PLD3 or PLD2 or PLD4
   Evidence: PMID 1869526 Closed in the default model.

27. MAR00598, EC 3.1.3.4
   H2O + phosphatidate-LD-PE pool => 1,2-diacylglycerol-LD-PE pool + Pi  (cytosol)
   Genes: PLPP1 or LPIN2 or PLPPR2 or PLPPR4 or PLPPR3 or LPIN3 or LPIN1 or PLPP2 or PLPP5 or PLPP3 or PLPP4
   Evidence: PMID 8403799, 9370313

28. MAR00643, EC 3.1.1.4
   H2O + PE-LD pool => 1-acyl-PE pool + H+ + fatty acid pool  (cytosol)
   Genes: PLA2G10 or PLA2G3 or PLA2G4C or PLA2G4A or PLA2G2D or PLA2G12A or PLA2G5 or PLA2G12B or PLA2G2F or PLA2G4D or PLB1 or PLA2G4F or JMJD7-PLA2G4B or PLA2G1B or PLAAT3 or PLA2G6 or PLA2G2C or PLA2G4E or PLA2G2A or PLA2G2E or PLA2G4B Closed in the default model.

29. MAR00644, EC 2.3.1.23
   1-acyl-PE pool + acyl-CoA pool => CoA + PE-LD pool  (cytosol)
   Genes: LPCAT2 or LPCAT3 or LPCAT1 or LPCAT4 Closed in the default model.

30. MAR00653, EC 2.1.1.17
   PE-LD pool + SAM => H+ + PE-NME-LD pool + SAH  (cytosol)
   Genes: PEMT Closed in the default model.

31. MAR00654, EC 2.1.1.17
   PE-NME-LD pool + SAM => H+ + PPE-NME2-LD pool + SAH  (cytosol)
   Genes: PEMT
   Evidence: PMID 12431977 Closed in the default model.

32. MAR00657, EC 2.1.1.17
   PPE-NME2-LD pool + SAM => H+ + PC-LD pool + SAH  (cytosol)
   Genes: PEMT
   Evidence: PMID 12431977 Closed in the default model.

33. MAR00629, EC 3.1.4.4
   H2O + PC-LD pool => choline + H+ + phosphatidate-LD-PC pool  (cytosol)
   Genes: PLD1 or PLD3 or PLD2 or PLD4 or PLD6
   Evidence: PMID 10425394, 10818442, 1869526 Closed in the default model.

34. MAR00630, EC 3.1.1.4
   H2O + PC-LD pool => 2-lysolecithin pool + H+ + fatty acid pool  (cytosol)
   Genes: PLA2G10 or PLA2G3 or PLA2G4C or PLA2G4A or PLA2G2D or PLA2G12A or PLA2G5 or PLA2G12B or PLA2G2F or PLA2G4D or PLB1 or PLA2G4F or JMJD7-PLA2G4B or PLA2G1B or PLAAT3 or PLA2G6 or PLA2G2C or PLA2G4E or PLA2G2A or PLA2G2E or PLA2G4B
   Evidence: PMID 11275266, 14744027, 7356635 Closed in the default model.

35. MAR00632, EC 2.3.1.23
   2-lysolecithin pool + acyl-CoA pool => CoA + PC-LD pool  (cytosol)
   Genes: LPCAT2 or LPCAT3 or LPCAT1 or LPCAT4

36. MAR00634, EC 2.3.1.43
   cholesterol + PC-LD pool => 2-lysolecithin pool + cholesterol-ester pool  (cytosol)
   Genes: LCAT
   Evidence: PMID 4335615, 4340992, 9829992 Closed in the default model.

37. MAR00633, EC 3.1.1.5
   2-lysolecithin pool + H2O => H+ + sn-glycerol-3-PC + fatty acid pool  (cytosol)
   Genes: LYPLA2 or PNPLA6 or PLA2G15 or LGALS13 or CLC or PLA2G4A or LYPLA1 or PNPLA7 or PNPLA8 or PLB1 or ASPG or CLCF1

38. MAR00635, EC 3.1.4.2
   H2O + sn-glycerol-3-PC => choline + H+ + sn-glycerol-3-phosphate  (cytosol)
   Genes: GPCPD1 Closed in the default model.

39. MAR00483, EC 1.1.5.3
   sn-glycerol-3-phosphate [cytosol] + ubiquinone [mitochondria] => DHAP [cytosol] + ubiquinol [mitochondria]
   Genes: GPD2
   Evidence: PMID 11955283, 2115809, 2923620, 3338458, 340460, 8401296, 8549872, 8579375, 9171333, 9244403, 9559543 Closed in the default model.

40. MAR00478, EC 1.1.1.94
   DHAP + H+ + NADPH => NADP+ + sn-glycerol-3-phosphate  (cytosol)
   Genes: GPD1
   Evidence: PMID 16460752 Closed in the default model.

41. MAR00482, EC 1.1.5.3
   FAD + sn-glycerol-3-phosphate => DHAP + FADH2  (cytosol)
   Genes: GPD2 Closed in the default model.

42. MAR00479, EC 1.1.1.8
   DHAP + H+ + NADH => NAD+ + sn-glycerol-3-phosphate  (cytosol)
   Genes: GPD1L or GPD1
   Evidence: PMID 17045662, 7772607 Closed in the default model.

43. Phosphatidyl-CMP: Glycerophosphate Phosphatidyltransferase (MAR01615), EC 2.7.8.11
   sn-glycerol-3-phosphate + CDP-diacylglycerol-CL pool => CMP + H+ + PGP-CL pool  (cytosol)
   Genes: PGS1
   Evidence: PMID 10799718

44. Phosphatidylglycerol Phosphate Phosphatase (Homo Sapiens) (MAR01612), EC 3.1.3.27
   H2O + PGP-CL pool => Pi + PG-CL pool  (cytosol)
   Genes: PTPMT1
   Evidence: PMID 10799718 Closed in the default model.

45. Cardiolipin Synthase (Homo Sapiens) (MAR00129), EC 2.3.1.21
   PG-CL pool + CDP-diacylglycerol-CL pool => CL pool + CMP + H+  (cytosol)
   Genes: CRLS1
   Evidence: PMID 10799718

46. MAR09805, EC 3.1.4.38
   H2O + sn-glycerol-3-PC => glycerol + H+ + phosphocholine  (cytosol)
   Genes: ENPP6 Closed in the default model.

47. MAR00450, EC 2.7.1.30
   ATP + glycerol => ADP + H+ + sn-glycerol-3-phosphate  (cytosol)
   Genes: GK5 or GK2 or GK or GK3
   Evidence: PMID 15845384, 6316940 Closed in the default model.

48. Glycerophosphocholine Phosphodiesterase (MAR09951), EC 3.1.4.2
   H2O + sn-glycerol-3-PC => choline + H+ + Glycerol 2-Phosphate  (cytosol)
   Genes: GPCPD1
   Evidence: PMID 182119, 3829393 Closed in the default model.

49. MAR07597
   alkyl-glycerone-3-phosphate + 2 H+ + NADPH + fatty acid pool => 2-acyl-1-alkyl-sn-glycero-3-phosphate + H2O + NADP+  (cytosol) Closed in the default model.

50. MAR00645, EC 3.1.1.5
   1-acyl-PE pool + H2O => H+ + sn-glycerol-3-PE + fatty acid pool  (cytosol)
   Genes: LYPLA2 or PNPLA6 or PLA2G15 or LGALS13 or CLC or PLA2G4A or LYPLA1 or PNPLA7 or PNPLA8 or PLB1 or ASPG or CLCF1 Closed in the default model.

51. MAR00646, EC 3.1.4.2
   H2O + sn-glycerol-3-PE => ethanolamine + H+ + sn-glycerol-3-phosphate  (cytosol)
   Genes: GPCPD1 Closed in the default model.

52. MAR00615, EC 2.7.8.1
   1,2-diacylglycerol-LD-PS pool + CDP-ethanolamine => CMP + H+ + PE-PS-LD pool  (cytosol)
   Genes: CEPT1 or SELENOI
   Evidence: PMID 17132865

53. MAR00616, EC 4.1.1.65
   CO2 + PE-PS-LD pool => H+ + PS-LD pool  (cytosol)
   Genes: PISD
   Evidence: PMID 15052332, 6859873, 9211308

54. MAR00660, EC 3.1.4.4
   H2O + PS-LD pool => H+ + phosphatidate-LD-PS pool + serine  (cytosol)
   Genes: PLD1 or PLD3 or PLD2 or PLD4
   Evidence: PMID 11182251

55. MAR00599, EC 3.1.3.4
   H2O + phosphatidate-LD-PS pool => 1,2-diacylglycerol-LD-PS pool + Pi  (cytosol)
   Genes: PLPP1 or LPIN2 or PLPPR2 or PLPPR4 or PLPPR3 or LPIN3 or LPIN1 or PLPP2 or PLPP5 or PLPP3 or PLPP4
   Evidence: PMID 8403799, 9370313

56. MAR04627, EC 2.1.1.103
   ethanolamine-phosphate + SAM => H+ + N-methylethanolamine-phosphate + SAH  (cytosol)
   Genes: CYP27A1
   Evidence: PMID 2403362 Closed in the default model.

57. MAR04838, EC 2.1.1.103
   N-methylethanolamine-phosphate + SAM => 2 H+ + phosphodimethylethanolamine + SAH  (cytosol)
   Genes: CYP27A1
   Evidence: PMID 2403362 Closed in the default model.

58. MAR04839, EC 2.1.1.103
   phosphodimethylethanolamine + SAM => phosphocholine + SAH  (cytosol)
   Genes: CYP27A1
   Evidence: PMID 2403362 Closed in the default model.

59. MAR00590, EC 2.3.1.51
   1-acylglycerol-3P pool + acyl-CoA pool => CoA + phosphatidate-LD-PE pool  (cytosol)
   Genes: ABHD5 or AGPAT4 or MBOAT2 or AGPAT5 or AGPAT3 or AGPAT2 or MBOAT1 or LCLAT1 or AGPAT1
   Evidence: PMID 16620771 Closed in the default model.

60. MAR00591, EC 2.3.1.51
   1-acylglycerol-3P pool + acyl-CoA pool => CoA + phosphatidate-LD-PS pool  (cytosol)
   Genes: ABHD5 or AGPAT4 or MBOAT2 or AGPAT5 or AGPAT3 or AGPAT2 or MBOAT1 or LCLAT1 or AGPAT1
   Evidence: PMID 16620771 Closed in the default model.

61. MAR00592, EC 2.3.1.51
   1-acylglycerol-3P pool + acyl-CoA pool => CoA + phosphatidate-LD-PI pool  (cytosol)
   Genes: ABHD5 or AGPAT4 or MBOAT2 or AGPAT5 or AGPAT3 or AGPAT2 or MBOAT1 or LCLAT1 or AGPAT1
   Evidence: PMID 16620771 Closed in the default model.

62. MAR00600, EC 3.1.3.4
   H2O + phosphatidate-LD-PI pool => 1,2-diacylglycerol-LD-PI pool + Pi  (cytosol)
   Genes: PLPP1 or LPIN2 or PLPPR2 or PLPPR4 or PLPPR3 or LPIN3 or LPIN1 or PLPP2 or PLPP5 or PLPP3 or PLPP4
   Evidence: PMID 8403799, 9370313 Closed in the default model.

63. MAR00607, EC 2.7.7.41
   CDP-diacylglycerol-LD-PI pool + PPi <=> CTP + H+ + phosphatidate-LD-PI pool  (cytosol)
   Genes: CDS2 or CDS1
   Evidence: PMID 1330695, 9370329

64. Phosphatidate Cytidylyltransferase (MAR00121), EC 2.7.7.41
   CTP + H+ + phosphatidate-LD-PI pool => CDP-diacylglycerol-LD-PI pool + PPi  (cytosol)
   Genes: CDS2 or CDS1 Closed in the default model.

65. MAR00610, EC 2.7.8.11
   CDP-diacylglycerol-LD-PI pool + inositol => CMP + H+ + PI pool  (cytosol)
   Genes: CDIPT
   Evidence: PMID 9370331

66. MAR00593, EC 2.3.1.51
   1-acylglycerol-3P pool + acyl-CoA pool => CoA + phosphatidate-LD-SM pool  (cytosol)
   Genes: ABHD5 or AGPAT4 or MBOAT2 or AGPAT5 or AGPAT3 or AGPAT2 or MBOAT1 or LCLAT1 or AGPAT1
   Evidence: PMID 16620771 Closed in the default model.

67. MAR00601, EC 3.1.3.4
   H2O + phosphatidate-LD-SM pool => 1,2-diacylglycerol-LD-SM pool + Pi  (cytosol)
   Genes: PLPP1 or LPIN2 or PLPPR2 or PLPPR4 or PLPPR3 or LPIN3 or LPIN1 or PLPP2 or PLPP5 or PLPP3 or PLPP4
   Evidence: PMID 8403799, 9370313 Closed in the default model.

68. MAR00594, EC 2.3.1.51
   1-acylglycerol-3P-bile-PC pool + acyl-CoA-bile-PC pool => CoA + phosphatidate-bile-PC pool  (cytosol)
   Genes: ABHD5 or AGPAT4 or MBOAT2 or AGPAT5 or AGPAT3 or AGPAT2 or MBOAT1 or LCLAT1 or AGPAT1
   Evidence: PMID 16620771 Closed in the default model.

69. MAR00602, EC 3.1.3.4
   H2O + phosphatidate-bile-PC pool => 1,2-diacylglycerol-bile-PC pool + Pi  (cytosol)
   Genes: PLPP1 or LPIN2 or PLPPR2 or PLPPR4 or PLPPR3 or LPIN3 or LPIN1 or PLPP2 or PLPP5 or PLPP3 or PLPP4
   Evidence: PMID 15258914, 17463059 Closed in the default model.

70. MAR00613, EC 2.7.8.11
   CDP-diacylglycerol-LD-PI pool + inositol => CMP + H+ + PI pool  (endoplasmic reticulum)
   Genes: CDIPT
   Evidence: PMID 9370331

71. MAR07591, EC 1.1.1.2
   NADP+ + 1-acylglycerol-3P pool <=> acylglycerone-phosphate + H+ + NADPH  (cytosol)
   Genes: AKR1A1
   Evidence: PMID 7669785

72. MAR07594, EC 2.5.1.26
   acylglycerone-phosphate + Hydroxy Alkyl Chain => alkyl-glycerone-3-phosphate + H+ + fatty acid pool  (peroxisome)
   Genes: AGPS

73. MAR07612, EC 3.1.1.47
   2-acetyl-1-alkyl-sn-glycero-3-phosphocholine + H2O => 1-organyl-2-lyso-sn-glycero-3-phosphocholine + acetate + H+  (extracellular)
   Genes: PLA2G7 Closed in the default model.

74. MAR07755, EC 2.7.1.29
   ATP + glycerone => ADP + DHAP + H+  (extracellular)
   Genes: TKFC Closed in the default model.

75. MAR08362, EC 2.3.1.6
   acetylcholine + CoA => acetyl-CoA + choline  (nucleus)
   Genes: CHAT Closed in the default model.

76. MAR08421, EC 3.1.1.7, 3.1.1.8
   acetylcholine + H2O => acetate + choline + H+  (extracellular)
   Genes: ACHE or BCHE Closed in the default model.

77. MAR08519, EC 3.1.1.47
   2-acetyl-1-alkyl-sn-glycero-3-phosphocholine + H2O => 1-alkyl-2-lysoglycerol-3-phosphocholine + acetate + H+  (extracellular)
   Genes: PLA2G7 Closed in the default model.

78. MAR08522
   1-radyl-2-acyl-sn-glycero-3-phosphocholine + H2O => 1-alkyl-2-lysoglycerol-3-phosphocholine + H+ + fatty acid pool  (cytosol) Closed in the default model.

79. MAR08521
   1-alkyl-2-lysoglycerol-3-phosphocholine + acetyl-CoA => 2-acetyl-1-alkyl-sn-glycero-3-phosphocholine + CoA  (cytosol)
   Genes: LPCAT2 or LPCAT1 or LPCAT4 Closed in the default model.

80. MAR07611, EC 3.1.1.47
   2-acetyl-1-alkyl-sn-glycero-3-phosphocholine + H2O => 1-organyl-2-lyso-sn-glycero-3-phosphocholine + acetate + H+  (cytosol)
   Genes: PAFAH1B1 or PAFAH1B3 or PAFAH2 or ASPG or PAFAH1B2 Closed in the default model.

81. MAR07613, EC 2.3.1.67
   1-organyl-2-lyso-sn-glycero-3-phosphocholine + acetyl-CoA => 2-acetyl-1-alkyl-sn-glycero-3-phosphocholine + CoA  (cytosol)
   Genes: LPCAT2 or LPCAT1 Closed in the default model.

82. MAR08518, EC 3.1.1.47
   2-acetyl-1-alkyl-sn-glycero-3-phosphocholine + H2O => 1-alkyl-2-lysoglycerol-3-phosphocholine + acetate + H+  (cytosol)
   Genes: PAFAH1B1 or PAFAH1B3 or PAFAH2 or ASPG or PAFAH1B2 Closed in the default model.

83. RE3378C (MAR03824), EC 1.14.14.1
   1-alkyl-2-lysoglycerol-3-phosphocholine + H2O => choline + H+ + 1-Alkyl-Sn-Glycerol 3-Phosphate  (cytosol) Closed in the default model.

84. RE3039C (MAR03382)
   acetyl-CoA + 1-Alkyl-Sn-Glycerol 3-Phosphate <=> CoA + 1-Alkyl-2-Acetyl-Sn-Glycerol 3-Phosphate  (cytosol)

85. Alkylacetylglycerophosphatase (MAR03383), EC 3.1.3.59
   H2O + 1-Alkyl-2-Acetyl-Sn-Glycerol 3-Phosphate <=> 1-alkyl-2-acetyl-sn-glycerol + Pi  (cytosol)
   Evidence: PMID 8786821

86. MAR08523, EC 3.1.4.4
   H2O + PC-LD pool => choline + H+ + phosphatidate-LD-PC pool  (Golgi apparatus)
   Genes: PLD1 or PLD3 or PLD2 or PLD4 Closed in the default model.

87. Phosphatidate Cytidylyltransferase (MAR00122), EC 2.7.7.41
   CTP + H+ + phosphatidate-LD-PI pool => PPi + CDP-diacylglycerol-LD-PI pool  (mitochondria)
   Genes: CDS2 or CDS1 Closed in the default model.

88. Diacylglycerol Phosphate Kinase (Homo Sapiens) (MAR00141), EC 2.7.1.107
   1,2-diacylglycerol-LD-TAG pool + ATP => ADP + H+ + phosphatidate-LD-TAG pool  (nucleus)
   Genes: DGKZ or DGKI Closed in the default model.

89. Phosphatidylethanolamine N-Methyltransferase (MAR01606), EC 2.1.1.17
   PE-LD pool + 3 SAM => 3 H+ + PC-LD pool + 3 SAH  (endoplasmic reticulum)
   Genes: PEMT
   Evidence: PMID 9989271 Closed in the default model.

90. MAR08525, EC 3.1.4.4
   H2O + PC-LD pool => choline + H+ + phosphatidate-LD-PC pool  (endoplasmic reticulum)
   Genes: PLD1 or PLD3 or PLD2 or PLD4 Closed in the default model.

91. Phosphatidylserine Decarboxylase (MAR01658), EC 4.1.1.65
   H+ + PS-LD pool => CO2 + PE-LD pool  (mitochondria)
   Genes: PISD
   Evidence: PMID 15052331, 9370338

92. Phosphatidylethanolamine N-Methyltransferase (MAR01603), EC 2.1.1.17
   PE-LD pool + 3 SAM => 3 H+ + 3 SAH + PC-LD pool  (mitochondria)
   Genes: PEMT
   Evidence: PMID 9989271 Closed in the default model.

93. Choline Phosphatase (MAR01586), EC 3.1.4.4
   H2O + PC-LD pool => choline + H+ + phosphatidate-LD-PC pool  (mitochondria)
   Genes: PLD1
   Evidence: PMID 11481335, 8530346 Closed in the default model.

94. Alcohol Dehydrogenase (NADP+) (MAR03354), EC 1.1.1.2
   alkyl-glycerone-3-phosphate + H+ + NADPH => NADP+ + 1-Alkyl-Sn-Glycerol 3-Phosphate  (cytosol)
   Genes: AKR1A1
   Evidence: PMID 3615425